A KEGG organism pathway
Organism: Idiomarina loihiensis L2TR (Prokaryotes > Bacteria > other Gammaproteobacteria > Idiomarina) (part 2 of 2)
Projected from a reference pathway through KEGG orthologs, so not all of it need apply to this organism.

[Further reactions]
* L-Aspartate <=> Oxaloacetate. L-Aspartate + 2-Oxoglutarate <=> Oxaloacetate + L-Glutamate (R00355, EC 2.6.1.1). Catalysed by aspartate aminotransferase: IL1791.
* Oxaloacetate <=> Phosphoenolpyruvate. ATP + Oxaloacetate <=> ADP + Phosphoenolpyruvate + CO2 (R00341, EC 4.1.1.49). Catalysed by phosphoenolpyruvate carboxykinase (ATP): pckA (IL0273).
* Pyruvate <=> Phosphoenolpyruvate. ATP + Pyruvate + H2O <=> AMP + Phosphoenolpyruvate + Orthophosphate (R00199, EC 2.7.9.2). Catalysed by pyruvate, water dikinase: ppsA (IL1316).
* Pyruvate <=> Phosphoenolpyruvate. ATP + Pyruvate <=> ADP + Phosphoenolpyruvate (R00200, EC 2.7.1.40). Catalysed by pyruvate kinase: pykA (IL1263).
* Pyruvate <=> Acetyl-CoA. Pyruvate + CoA + NAD+ <=> Acetyl-CoA + CO2 + NADH + H+ (R00209, EC 1.2.1.104). Catalysed by pyruvate dehydrogenase E1 component: aceE (IL0458); dihydrolipoyl dehydrogenase: lpd; pyruvate dehydrogenase E2 component (dihydrolipoyllysine-residue acetyltransferase): aceF (IL0459).
* 4-Coumarate <=> 4-Hydroxystyrene. 4-Coumarate <=> 4-Hydroxystyrene + CO2 (R02952, EC 4.1.1.102). Catalysed by flavin prenyltransferase: ubiX.
* Sinapyl alcohol <=> Syringyl lignin (R03919, EC 1.11.1.21). Catalysed by catalase-peroxidase: katG (IL0108), IL1414.
* L-Tyrosine <=> 3-(4-Hydroxyphenyl)pyruvate. L-Tyrosine + 2-Oxoglutarate <=> 3-(4-Hydroxyphenyl)pyruvate + L-Glutamate (R00734, EC 2.6.1.1, 2.6.1.9). Catalysed by aspartate aminotransferase: IL1791; histidinol-phosphate aminotransferase: IL1358, hisC.
* Coniferyl alcohol <=> Guaiacyl lignin (R02596, EC 1.11.1.21). Catalysed by catalase-peroxidase: katG, IL1414.
* 4-Coumaryl alcohol <=> p-Hydroxyphenyl lignin (R04007, EC 1.11.1.21). Catalysed by catalase-peroxidase: katG, IL1414.
* Dimethylallyl diphosphate <=> tRNA containing 6-isopentenyladenosine. Dimethylallyl diphosphate + tRNA adenine <=> Diphosphate + tRNA containing 6-isopentenyladenosine (R01122, EC 2.5.1.75). Catalysed by tRNA dimethylallyltransferase: miaA (IL0332).
* Dimethylallyl diphosphate <=> 1-Hydroxy-2-methyl-2-butenyl 4-diphosphate. Dimethylallyl diphosphate + 2 Oxidized ferredoxin + H2O <=> 1-Hydroxy-2-methyl-2-butenyl 4-diphosphate + 2 Reduced ferredoxin + 2 H+ (R08210, EC 1.17.7.4). Catalysed by 4-hydroxy-3-methylbut-2-en-1-yl diphosphate reductase: lytB.
* Menaquinone <=> Menaquinol. Menaquinone + H+ + NADH <=> Menaquinol + NAD+ (R02964, EC 1.6.5.2). Catalysed by NAD(P)H dehydrogenase (quinone): wrbA (IL1466).
* Phylloquinol <=> Phylloquinone. Phylloquinone + NADH + H+ <=> Phylloquinol + NAD+ (R03816, EC 1.6.5.2). Catalysed by NAD(P)H dehydrogenase (quinone): wrbA.
* Diacetyl <=> (S)-Acetoin. Diacetyl + NADH + H+ <=> (S)-Acetoin + NAD+ (R09078, EC 1.1.1.304). Catalysed by meso-butanediol dehydrogenase / (S,S)-butanediol dehydrogenase / diacetyl reductase: IL0792.
* L-Valine <=> 3-Methyl-2-oxobutanoic acid. L-Valine + H2O + NAD+ <=> 3-Methyl-2-oxobutanoic acid + Ammonia + NADH + H+ (R01434, EC 1.4.1.9). Catalysed by leucine dehydrogenase: IL1314.
* L-Isoleucine <=> (S)-3-Methyl-2-oxopentanoic acid. L-Isoleucine + NAD+ + H2O <=> (S)-3-Methyl-2-oxopentanoic acid + Ammonia + NADH + H+ (R02196, EC 1.4.1.9). Catalysed by leucine dehydrogenase: IL1314.
* 2-Oxoglutarate <=> Succinyl-CoA. 2-Oxoglutarate + CoA + NAD+ <=> Succinyl-CoA + CO2 + NADH + H+ (R08549, EC 1.2.1.105). Catalysed by 2-oxoglutarate dehydrogenase E1 component: sucA (IL1503); dihydrolipoyl dehydrogenase: lpd; 2-oxoglutarate dehydrogenase E2 component (dihydrolipoamide succinyltransferase): sucB (IL1502).
* L-Glutamate <=> 2-Oxoglutarate. 2 L-Glutamate + NADP+ <=> L-Glutamine + 2-Oxoglutarate + NADPH + H+ (R00114, EC 1.4.1.13). Catalysed by glutamate synthase (NADPH) large chain: gltB (IL1075); glutamate synthase (NADPH) small chain: gltD (IL1074).
* L-Glutamate <=> L-Glutamyl 5-phosphate. ATP + L-Glutamate <=> ADP + L-Glutamyl 5-phosphate (R00239, EC 2.7.2.11). Catalysed by glutamate 5-kinase: proB (IL1985).
* L-Glutamate <=> N-Acetyl-L-glutamate. Acetyl-CoA + L-Glutamate <=> CoA + N-Acetyl-L-glutamate (R00259, EC 2.3.1.1). Catalysed by argininosuccinate lyase / amino-acid N-acetyltransferase: argH.
* N-Acetyl-L-glutamate <=> N-Acetyl-L-glutamate 5-phosphate. ATP + N-Acetyl-L-glutamate <=> ADP + N-Acetyl-L-glutamate 5-phosphate (R02649, EC 2.7.2.8). Catalysed by acetylglutamate kinase: argB (IL0613).
* Uroporphyrinogen I <=> Coproporphyrinogen I. Uroporphyrinogen I <=> Coproporphyrinogen I + 4 CO2 (R04972, EC 4.1.1.37). Catalysed by uroporphyrinogen decarboxylase: hemE.
* Heme <=> Heme O. Heme + H2O + trans,trans-Farnesyl diphosphate <=> Heme O + Diphosphate (R07411, EC 2.5.1.141). Catalysed by heme o synthase: cyoE (IL0253).
* Heme O <=> Heme A. Heme O + H2O + 2 Acceptor <=> Heme A + 2 Reduced acceptor (R07412, EC 1.17.99.9). Catalysed by heme a synthase: ctaA (IL0254).
* Heme <=> Biliverdin-IX-delta. Heme + 3 Reduced acceptor + 3 Oxygen <=> Biliverdin-IX-delta + CO + Fe2+ + 3 Acceptor + 3 H2O (R11816, EC 1.14.99.58). Catalysed by heme oxygenase (biliverdin-IX-beta and delta-forming): IL0116.
* 3-Phospho-D-glycerate <=> 3-Phospho-D-glyceroyl phosphate. ATP + 3-Phospho-D-glycerate <=> ADP + 3-Phospho-D-glyceroyl phosphate (R01512, EC 2.7.2.3). Catalysed by phosphoglycerate kinase: pgk (IL2212).
* 3-Phospho-D-glycerate <=> 3-Phosphonooxypyruvate. 3-Phospho-D-glycerate + NAD+ <=> 3-Phosphonooxypyruvate + NADH + H+ (R01513, EC 1.1.1.95). Catalysed by D-3-phosphoglycerate dehydrogenase / 2-oxoglutarate reductase: serA (IL2104).
* L-Serine <=> Pyruvate. L-Serine <=> Pyruvate + Ammonia (R00220, EC 4.3.1.17, 4.3.1.19). Catalysed by L-serine dehydratase: sdaA (IL1708); threonine dehydratase: tdcB (IL0222).
* L-Serine <=> O-Phospho-L-serine. O-Phospho-L-serine + H2O <=> L-Serine + Orthophosphate (R00582, EC 3.1.3.3). Catalysed by phosphoserine phosphatase: serB_2 (IL1876).
* O-Phospho-L-serine <=> 3-Phosphonooxypyruvate. O-Phospho-L-serine + 2-Oxoglutarate <=> 3-Phosphonooxypyruvate + L-Glutamate (R04173, EC 2.6.1.52). Catalysed by phosphoserine aminotransferase: serC (IL1359).
* L-Serine <=> L-Cysteine. L-Serine + Hydrogen sulfide <=> L-Cysteine + H2O (R00891, EC 4.2.1.22). Catalysed by cystathionine beta-synthase: cysM (IL0218).
* L-Serine <=> L-Cystathionine. L-Serine + L-Homocysteine <=> L-Cystathionine + H2O (R01290, EC 4.2.1.22). Catalysed by cystathionine beta-synthase: cysM.
* L-Cystathionine <=> L-Cysteine. L-Cystathionine + H2O <=> L-Cysteine + Ammonia + 2-Oxobutanoate (R01001, EC 4.4.1.1). Catalysed by cystathionine gamma-lyase: metB (IL0219).
* 2-Oxo-5-methylthiopentanoic acid <=> Homomethionine. 2-Oxo-5-methylthiopentanoic acid + L-Amino acid <=> Homomethionine + 2-Oxo acid (R08622, EC 2.6.1.-). Catalysed by branched-chain amino acid aminotransferase: ilvE.
* 2-Phospho-D-glycerate <=> Phosphoenolpyruvate. 2-Phospho-D-glycerate <=> Phosphoenolpyruvate + H2O (R00658, EC 4.2.1.11). Catalysed by enolase 1/2/3: IL0772.
* 2-Phospho-D-glycerate <=> 3-Phospho-D-glycerate (R01518, EC 5.4.2.12). Catalysed by 2,3-bisphosphoglycerate-independent phosphoglycerate mutase: IL0233.
* Ammonia <=> L-Glutamine. L-Glutamine + H2O <=> L-Glutamate + Ammonia (R00256, EC 3.5.1.2, 6.3.5.5). Catalysed by glutaminase: IL0352; carbamoyl-phosphate synthase large subunit: carB; carbamoyl-phosphate synthase small subunit: carA.
* L-Proline <=> (S)-1-Pyrroline-5-carboxylate. L-Proline + NAD+ <=> (S)-1-Pyrroline-5-carboxylate + NADH + H+ (R01248, EC 1.5.1.2). Catalysed by pyrroline-5-carboxylate reductase: proC (IL1975).
* L-Proline <=> (S)-1-Pyrroline-5-carboxylate. L-Proline + NADP+ <=> (S)-1-Pyrroline-5-carboxylate + NADPH + H+ (R01251, EC 1.5.1.2). Catalysed by pyrroline-5-carboxylate reductase: proC.
* L-Proline <=> (S)-1-Pyrroline-5-carboxylate. L-Proline + Quinone <=> (S)-1-Pyrroline-5-carboxylate + Hydroquinone (R01253, EC 1.5.5.2). Catalysed by RHH-type transcriptional regulator, proline utilization regulon repressor / proline dehydrogenase / delta 1-pyrroline-5-carboxylate dehydrogenase: putA (IL1961).
* Links D-Glyceraldehyde and D-Glycerate. D-Glyceraldehyde + NAD+ + H2O <=> D-Glycerate + NADH + H+ (R01752, EC 1.2.1.3). Catalysed by aldehyde dehydrogenase (NAD+): IL1993.
* CDP-diacylglycerol <=> Phosphatidylserine. CDP-diacylglycerol + L-Serine <=> CMP + Phosphatidylserine (R01800, EC 2.7.8.8). Catalysed by CDP-diacylglycerol---serine O-phosphatidyltransferase: IL1180.
* Phosphatidylserine <=> Phosphatidylethanolamine. Phosphatidylserine <=> Phosphatidylethanolamine + CO2 (R02055, EC 4.1.1.65). Catalysed by phosphatidylserine decarboxylase: psd (IL2302).
* Phosphatidate <=> CDP-diacylglycerol. CTP + Phosphatidate <=> Diphosphate + CDP-diacylglycerol (R01799, EC 2.7.7.41). Catalysed by phosphatidate cytidylyltransferase: cdsA (IL0840).
* Phosphatidate <=> 1-Acyl-sn-glycerol 3-phosphate. Phosphatidate + CoA <=> 1-Acyl-sn-glycerol 3-phosphate + Acyl-CoA (R02241, EC 2.3.1.51). Catalysed by 1-acyl-sn-glycerol-3-phosphate acyltransferase: plsC (IL1952).
* Phosphatidylcholine <=> 1,2-Diacyl-sn-glycerol. Phosphatidylcholine + H2O <=> 1,2-Diacyl-sn-glycerol + Choline phosphate (R01312, EC 3.1.4.3). Catalysed by phospholipase C: plcC (IL2595).
* 1,2-Diacyl-sn-glycerol <=> Phosphatidate. ATP + 1,2-Diacyl-sn-glycerol <=> ADP + Phosphatidate (R02240, EC 2.7.1.107). Catalysed by diacylglycerol kinase (ATP): IL0089, dgkA (IL1651).
* Phosphatidylcholine <=> (9Z,12Z,15Z)-Octadecatrienoic acid. Phosphatidylcholine + H2O <=> 1-Acyl-sn-glycero-3-phosphocholine + (9Z,12Z,15Z)-Octadecatrienoic acid (R07859, EC 3.1.1.4). Catalysed by phospholipase A1/A2: IL2489.
* Phosphatidylcholine <=> (9Z,12Z,15Z)-Octadecatrienoic acid. Phosphatidylcholine + H2O <=> 2-Acyl-sn-glycero-3-phosphocholine + (9Z,12Z,15Z)-Octadecatrienoic acid (R07860, EC 3.1.1.32). Catalysed by phospholipase A1/A2: IL2489.
* Phosphatidylethanolamine <=> 1,2-Diacyl-sn-glycerol. Phosphatidylethanolamine + H2O <=> 1,2-Diacyl-sn-glycerol + Ethanolamine phosphate (R02052, EC 3.1.4.3). Catalysed by phospholipase C: plcC.
* ADP <=> ATP. ATP + NDP <=> ADP + Nucleoside triphosphate (R00331, EC 2.7.4.6). Catalysed by nucleoside-diphosphate kinase: ndk (IL2038).
* L-Glutamate 5-semialdehyde <=> L-Glutamyl 5-phosphate. L-Glutamate 5-semialdehyde + Orthophosphate + NADP+ <=> L-Glutamyl 5-phosphate + NADPH + H+ (R03313, EC 1.2.1.41). Catalysed by glutamate-5-semialdehyde dehydrogenase: proA (IL1986).
* N-Acetyl-L-glutamate 5-semialdehyde <=> N-Acetyl-L-glutamate 5-phosphate. N-Acetyl-L-glutamate 5-semialdehyde + Orthophosphate + NADP+ <=> N-Acetyl-L-glutamate 5-phosphate + NADPH + H+ (R03443, EC 1.2.1.38). Catalysed by N-acetyl-gamma-glutamyl-phosphate reductase: argC (IL0612).
* sn-Glycerol 3-phosphate <=> Glycerone phosphate. sn-Glycerol 3-phosphate + NAD+ <=> Glycerone phosphate + NADH + H+ (R00842, EC 1.1.1.94). Catalysed by glycerol-3-phosphate dehydrogenase (NAD(P)+): gpsA (IL0236).
* sn-Glycerol 3-phosphate <=> Glycerone phosphate. sn-Glycerol 3-phosphate + NADP+ <=> Glycerone phosphate + NADPH + H+ (R00844, EC 1.1.1.94). Catalysed by glycerol-3-phosphate dehydrogenase (NAD(P)+): gpsA.
* sn-Glycerol 3-phosphate <=> 1-Acyl-sn-glycerol 3-phosphate. sn-Glycerol 3-phosphate + Acyl-CoA <=> 1-Acyl-sn-glycerol 3-phosphate + CoA (R00851, EC 2.3.1.15). Catalysed by glycerol-3-phosphate O-acyltransferase: plsB (IL0263).
* sn-Glycerol 3-phosphate <=> 1-Acyl-sn-glycerol 3-phosphate. Acyl phosphate + sn-Glycerol 3-phosphate <=> 1-Acyl-sn-glycerol 3-phosphate + Orthophosphate (R12241, EC 2.3.1.275). Catalysed by acyl phosphate:glycerol-3-phosphate acyltransferase: IL1969.
* D-Ribulose 5-phosphate <=> D-Xylulose 5-phosphate (R01529, EC 5.1.3.1). Catalysed by ribulose-phosphate 3-epimerase: IL2324.
* 2-Polyprenyl-6-methoxyphenol <=> 2-Polyprenyl-6-methoxy-1,4-benzoquinone. 2-Polyprenyl-6-methoxyphenol + Oxygen <=> 2-Polyprenyl-6-methoxy-1,4-benzoquinone + H2O (R08773, EC 1.14.13.-). Catalysed by 2-octaprenyl-6-methoxyphenol hydroxylase: ubiH.
* 2-Polyprenyl-6-methoxy-1,4-benzoquinone <=> 2-Polyprenyl-3-methyl-6-methoxy-1,4-benzoquinone. 2-Polyprenyl-6-methoxy-1,4-benzoquinone + S-Adenosyl-L-methionine <=> 2-Polyprenyl-3-methyl-6-methoxy-1,4-benzoquinone + S-Adenosyl-L-homocysteine (R08774). Catalysed by demethylmenaquinone methyltransferase / 2-methoxy-6-polyprenyl-1,4-benzoquinol methylase: ubiE.
* 2-Polyprenyl-3-methyl-6-methoxy-1,4-benzoquinone <=> 2-Polyprenyl-3-methyl-5-hydroxy-6-methoxy-1,4-benzoquinone. 2-Polyprenyl-3-methyl-6-methoxy-1,4-benzoquinone + Reduced acceptor + Oxygen <=> 2-Polyprenyl-3-methyl-5-hydroxy-6-methoxy-1,4-benzoquinone + Acceptor + H2O (R08775, EC 1.14.13.-). Catalysed by 3-demethoxyubiquinol 3-hydroxylase: IL0939.
* D-Fructose 6-phosphate <=> D-Fructose 1,6-bisphosphate. ATP + D-Fructose 6-phosphate <=> ADP + D-Fructose 1,6-bisphosphate (R00756, EC 2.7.1.11). Catalysed by 6-phosphofructokinase 1: pfkA (IL1211).
* D-Fructose 1,6-bisphosphate <=> Glycerone phosphate + D-Glyceraldehyde 3-phosphate (R01068, EC 4.1.2.13). Catalysed by fructose-bisphosphate aldolase, class II: gatY (IL2211).
* D-Glyceraldehyde 3-phosphate <=> Glycerone phosphate (R01015, EC 5.3.1.1). Catalysed by triosephosphate isomerase (TIM): tpiA (IL0972).
* D-Glyceraldehyde 3-phosphate <=> 3-Phospho-D-glyceroyl phosphate. D-Glyceraldehyde 3-phosphate + Orthophosphate + NAD+ <=> 3-Phospho-D-glyceroyl phosphate + NADH + H+ (R01061, EC 1.2.1.12). Catalysed by glyceraldehyde 3-phosphate dehydrogenase (phosphorylating): gapC (IL1266).
* D-Glyceraldehyde 3-phosphate + D-Fructose 6-phosphate <=> D-Erythrose 4-phosphate + D-Xylulose 5-phosphate. D-Fructose 6-phosphate + D-Glyceraldehyde 3-phosphate <=> D-Erythrose 4-phosphate + D-Xylulose 5-phosphate (R01067, EC 2.2.1.1). Catalysed by transketolase: tktA (IL2214).
* D-Glyceraldehyde 3-phosphate + Sedoheptulose 7-phosphate <=> D-Xylulose 5-phosphate + D-Ribose 5-phosphate. Sedoheptulose 7-phosphate + D-Glyceraldehyde 3-phosphate <=> D-Ribose 5-phosphate + D-Xylulose 5-phosphate (R01641, EC 2.2.1.1). Catalysed by transketolase: tktA.
* D-Ribose 5-phosphate <=> 5-Phospho-alpha-D-ribose 1-diphosphate. ATP + D-Ribose 5-phosphate <=> AMP + 5-Phospho-alpha-D-ribose 1-diphosphate (R01049, EC 2.7.6.1). Catalysed by ribose-phosphate pyrophosphokinase: prsA (IL0929).
* D-Ribose 5-phosphate <=> D-Ribulose 5-phosphate (R01056, EC 5.3.1.6). Catalysed by ribose 5-phosphate isomerase A: rpiA (IL2103).
* D-Fructose 6-phosphate <=> D-Fructose 1,6-bisphosphate. D-Fructose 1,6-bisphosphate + H2O <=> D-Fructose 6-phosphate + Orthophosphate (R00762, EC 3.1.3.11). Catalysed by fructose-1,6-bisphosphatase I: fbp (IL2262).
* 2-Oxoadipate <=> Glutaryl-CoA. 2-Oxoadipate + CoA + NAD+ <=> Glutaryl-CoA + CO2 + NADH + H+ (R01933, EC 1.2.1.-). Catalysed by dihydrolipoyl dehydrogenase: lpd; 2-oxoglutarate dehydrogenase E2 component (dihydrolipoamide succinyltransferase): sucB.
* Glutaryl-CoA <=> Crotonoyl-CoA. Glutaryl-CoA + Electron-transferring flavoprotein <=> Crotonoyl-CoA + Reduced electron-transferring flavoprotein + CO2 (R02488, EC 1.3.8.6). Catalysed by glutaryl-CoA dehydrogenase: IL0178.
* Indole <=> L-Tryptophan. L-Serine + Indole <=> L-Tryptophan + H2O (R00674, EC 4.2.1.20). Catalysed by tryptophan synthase alpha chain: trpA; tryptophan synthase beta chain: trpB.
* L-Arginine <=> Agmatine. L-Arginine <=> Agmatine + CO2 (R00566, EC 4.1.1.19). Catalysed by arginine decarboxylase: speA (IL1213).
* Agmatine <=> Putrescine. Agmatine + H2O <=> Putrescine + Urea (R01157, EC 3.5.3.11). Catalysed by agmatinase: speB (IL1212).
* Agmatine <=> N-Carbamoylputrescine. Agmatine + H2O <=> N-Carbamoylputrescine + Ammonia (R01416, EC 3.5.3.12). Catalysed by agmatine deiminase: IL1742.
* Agmatine <=> N1-[(S)-3-amino-3-carboxypropyl]agmatine. N1-[(S)-3-amino-3-carboxypropyl]agmatine + NADP+ + H2O <=> Agmatine + L-Aspartate 4-semialdehyde + NADPH + H+ (R13291, EC 1.5.1.55). Catalysed by carboxyaminopropylagmatine dehydrogenase: IL1999.
* N1-[(S)-3-amino-3-carboxypropyl]agmatine <=> N1-(3-Aminopropyl)agmatine. N1-[(S)-3-amino-3-carboxypropyl]agmatine <=> N1-(3-Aminopropyl)agmatine + CO2 (R13284, EC 4.1.1.127). Catalysed by carboxyaminopropylagmatine decarboxylase: IL2000.
* Prephenate <=> 3-(4-Hydroxyphenyl)pyruvate. Prephenate + NAD+ <=> 3-(4-Hydroxyphenyl)pyruvate + CO2 + NADH + H+ (R01728, EC 1.3.1.12). Catalysed by chorismate mutase / prephenate dehydrogenase: tyrA.
* Isocitrate <=> 2-Oxoglutarate. Isocitrate + NAD+ <=> 2-Oxoglutarate + CO2 + NADH + H+ (R00709, EC 1.1.1.41). Catalysed by isocitrate dehydrogenase (NAD+): IL0861.
* Isocitrate <=> Oxalosuccinate. Isocitrate + NADP+ <=> Oxalosuccinate + NADPH + H+ (R01899, EC 1.1.1.42). Catalysed by isocitrate dehydrogenase: IL1433.
* Oxalosuccinate <=> 2-Oxoglutarate. Oxalosuccinate <=> 2-Oxoglutarate + CO2 (R00268, EC 1.1.1.42). Catalysed by isocitrate dehydrogenase: IL1433.
* (S)-Malate <=> Fumarate. (S)-Malate <=> Fumarate + H2O (R01082, EC 4.2.1.2). Catalysed by fumarate hydratase, class I: fumB (IL1705); fumarate hydratase, class II: fumC (IL0937).
* D-Glucose 1-phosphate <=> alpha-D-Glucose 6-phosphate (R00959, EC 5.4.2.2). Catalysed by phosphoglucomutase: pgm (IL1471).
* alpha-D-Glucose 6-phosphate <=> beta-D-Glucose 6-phosphate (R02739, EC 5.3.1.9). Catalysed by glucose-6-phosphate isomerase: pgi (IL0570).
* alpha-D-Glucose 6-phosphate <=> beta-D-Fructose 6-phosphate (R02740, EC 5.3.1.9). Catalysed by glucose-6-phosphate isomerase: pgi.
* alpha-D-Glucose 6-phosphate <=> D-Fructose 6-phosphate (R13199, EC 5.3.1.9). Catalysed by glucose-6-phosphate isomerase: pgi.
* D-Glucose 1-phosphate <=> D-Glucose 6-phosphate (R08639, EC 5.4.2.2). Catalysed by phosphoglucomutase: pgm.
* D-Glucose <=> D-Glucono-1,5-lactone. D-Glucose + Ubiquinone <=> D-Glucono-1,5-lactone + Ubiquinol (R06620, EC 1.1.5.2). Catalysed by quinoprotein glucose dehydrogenase: gcd (IL0790).
* D-Glucose 6-phosphate <=> D-Fructose 6-phosphate (R00771, EC 5.3.1.9). Catalysed by glucose-6-phosphate isomerase: pgi.
* 1D-myo-Inositol 3-phosphate <=> myo-Inositol. 1D-myo-Inositol 3-phosphate + H2O <=> myo-Inositol + Orthophosphate (R01187, EC 3.1.3.25). Catalysed by myo-inositol-1(or 4)-monophosphatase: suhB (IL2043).
* L-Homoserine <=> O-Succinyl-L-homoserine. Succinyl-CoA + L-Homoserine <=> CoA + O-Succinyl-L-homoserine (R01777, EC 2.3.1.46). Catalysed by homoserine O-acetyltransferase/O-succinyltransferase: IL2157.
* O-Succinyl-L-homoserine <=> Succinate + L-Cystathionine. O-Succinyl-L-homoserine + L-Cysteine <=> L-Cystathionine + Succinate (R03260, EC 2.5.1.48). Catalysed by cystathionine gamma-synthase: IL0599.
* Succinate <=> Succinyl-CoA. ATP + Succinate + CoA <=> ADP + Orthophosphate + Succinyl-CoA (R00405, EC 6.2.1.5). Catalysed by succinyl-CoA synthetase alpha subunit: sucD (IL1500); succinyl-CoA synthetase beta subunit: sucC (IL1501).
* Succinate <=> Fumarate. Quinone + Succinate <=> Hydroquinone + Fumarate (R02164, EC 1.3.5.1). Catalysed by succinate dehydrogenase flavoprotein subunit: sdhA (IL1505); succinate dehydrogenase iron-sulfur subunit: sdhB (IL1504); succinate dehydrogenase cytochrome b subunit: sdhC (IL1507); succinate dehydrogenase membrane anchor subunit: sdhD (IL1506).
* L-Threonine <=> Glycine. L-Threonine <=> Glycine + Acetaldehyde (R00751, EC 4.1.2.48). Catalysed by threonine aldolase: IL0217.
* L-Threonine <=> 2-Oxobutanoate. L-Threonine <=> 2-Oxobutanoate + Ammonia (R00996, EC 4.3.1.19). Catalysed by threonine dehydratase: tdcB.
* Fe-coproporphyrin III <=> Coproporphyrin III. Fe-coproporphyrin III + 2 H+ <=> Coproporphyrin III + Fe2+ (R11329, EC 4.99.1.9). Catalysed by protoporphyrin/coproporphyrin ferrochelatase: hemH.
* Aminofructose 6-phosphate <=> Iminoerythrose 4-phosphate. Aminofructose 6-phosphate + D-Ribose 5-phosphate <=> Iminoerythrose 4-phosphate + Sedoheptulose 7-phosphate (R06590, EC 2.2.1.1). Catalysed by transketolase: tktA.
* AMP <=> ADP. ATP + AMP <=> 2 ADP (R00127, EC 2.7.4.3). Catalysed by adenylate kinase: adk (IL1845).
* IMP <=> 1-(5'-Phosphoribosyl)-5-formamido-4-imidazolecarboxamide. IMP + H2O <=> 1-(5'-Phosphoribosyl)-5-formamido-4-imidazolecarboxamide (R01127, EC 3.5.4.10). Catalysed by phosphoribosylaminoimidazolecarboxamide formyltransferase / IMP cyclohydrolase: purH (IL2290).
* IMP <=> Xanthosine 5'-phosphate. IMP + NAD+ + H2O <=> Xanthosine 5'-phosphate + NADH + H+ (R01130, EC 1.1.1.205). Catalysed by IMP dehydrogenase: guaB (IL0578).
* Xanthosine 5'-phosphate <=> Xanthine. Xanthosine 5'-phosphate + Diphosphate <=> Xanthine + 5-Phospho-alpha-D-ribose 1-diphosphate (R02142, EC 2.4.2.22). Catalysed by xanthine phosphoribosyltransferase: gpt (IL0887).
* Xanthosine 5'-phosphate <=> Xanthosine. Xanthosine 5'-phosphate + H2O <=> Xanthosine + Orthophosphate (R02719, EC 3.1.3.5). Catalysed by 5'/3'-nucleotidase: surE (IL0749); 5'-nucleotidase / UDP-sugar diphosphatase: ushA (IL1668).
* Xanthosine <=> Xanthine. Xanthosine + Orthophosphate <=> Xanthine + alpha-D-Ribose 1-phosphate (R02297, EC 2.4.2.1). Catalysed by purine-nucleoside phosphorylase: deoD (IL0174).
* L-Asparagine <=> L-Aspartate. ATP + L-Aspartate + Ammonia <=> AMP + Diphosphate + L-Asparagine (R00483, EC 6.3.1.1). Catalysed by aspartate--ammonia ligase: asnA (IL0693).
* L-Asparagine <=> L-Aspartate. L-Asparagine + H2O <=> L-Aspartate + Ammonia (R00485, EC 3.5.1.1). Catalysed by L-asparaginase: ansA (IL1330); L-asparaginase / beta-aspartyl-peptidase: IL1368.
* L-Asparagine <=> L-Aspartate. ATP + L-Aspartate + L-Glutamine + H2O <=> AMP + Diphosphate + L-Asparagine + L-Glutamate (R00578, EC 6.3.5.4). Catalysed by asparagine synthase (glutamine-hydrolysing): asnB (IL1526).
* N-Acetylornithine <=> L-Ornithine. N-Acetylornithine + H2O <=> Acetate + L-Ornithine (R00669, EC 3.5.1.16). Catalysed by acetylornithine deacetylase: argE (IL0611).
* Ethanol <=> Acetaldehyde. Ethanol + NADP+ <=> Acetaldehyde + NADPH + H+ (R00746, EC 1.1.1.2). Catalysed by alcohol dehydrogenase (NADP+): IL1440.
* Ethanol <=> Acetaldehyde. Ethanol + NAD+ <=> Acetaldehyde + NADH + H+ (R00754, EC 1.1.1.1). Catalysed by S-(hydroxymethyl)glutathione dehydrogenase / alcohol dehydrogenase: adhC (IL1773); alcohol dehydrogenase: IL0796.
* 5-Phosphoribosylamine <=> 5-Phospho-alpha-D-ribose 1-diphosphate. 5-Phosphoribosylamine + Diphosphate + L-Glutamate <=> L-Glutamine + 5-Phospho-alpha-D-ribose 1-diphosphate + H2O (R01072, EC 2.4.2.14). Catalysed by amidophosphoribosyltransferase: purF (IL1012).
* L-Leucine <=> 4-Methyl-2-oxopentanoate. L-Leucine + H2O + NAD+ <=> 4-Methyl-2-oxopentanoate + Ammonia + NADH + H+ (R01088, EC 1.4.1.9). Catalysed by leucine dehydrogenase: IL1314.
* L-Leucine <=> 4-Methyl-2-oxopentanoate. L-Leucine + 2-Oxoglutarate <=> 4-Methyl-2-oxopentanoate + L-Glutamate (R01090, EC 2.6.1.42). Catalysed by branched-chain amino acid aminotransferase: ilvE.
* Butanoyl-CoA <=> Crotonoyl-CoA. Butanoyl-CoA + NAD+ <=> Crotonoyl-CoA + NADH + H+ (R01171, EC 1.3.1.44). Catalysed by enoyl-[acyl-carrier protein] reductase / trans-2-enoyl-CoA reductase (NAD+): IL1051.
* Butanoyl-CoA <=> Crotonoyl-CoA. Butanoyl-CoA + FAD <=> FADH2 + Crotonoyl-CoA (R01175, EC 1.3.8.7). Catalysed by acyl-CoA dehydrogenase: IL1487.
* Apo-[acyl-carrier protein] <=> Acyl-carrier protein. CoA + Apo-[acyl-carrier protein] <=> Adenosine 3',5'-bisphosphate + Acyl-carrier protein (R01625, EC 2.7.8.7). Catalysed by holo-[acyl-carrier protein] synthase: acpS (IL0806).
* (S)-3-Hydroxybutanoyl-CoA <=> Acetoacetyl-CoA. (S)-3-Hydroxybutanoyl-CoA + NAD+ <=> Acetoacetyl-CoA + NADH + H+ (R01975, EC 1.1.1.35). Catalysed by 3-hydroxyacyl-CoA dehydrogenase / enoyl-CoA hydratase / 3-hydroxybutyryl-CoA epimerase: IL0993; 3-hydroxyacyl-CoA dehydrogenase / enoyl-CoA hydratase / 3-hydroxybutyryl-CoA epimerase / enoyl-CoA isomerase: fadB (IL0011).
* N-Acetylornithine <=> N-Acetyl-L-glutamate 5-semialdehyde. N-Acetylornithine + 2-Oxoglutarate <=> N-Acetyl-L-glutamate 5-semialdehyde + L-Glutamate (R02283, EC 2.6.1.11). Catalysed by acetylornithine/N-succinyldiaminopimelate aminotransferase: argD (IL2318).
* (R,R)-Butane-2,3-diol <=> (R)-Acetoin. (R,R)-Butane-2,3-diol + NAD+ <=> (R)-Acetoin + NADH + H+ (R02946, EC 1.1.1.4). Catalysed by meso-butanediol dehydrogenase / (S,S)-butanediol dehydrogenase / diacetyl reductase: IL0792.
* (S)-3-Hydroxybutanoyl-CoA <=> Crotonoyl-CoA. (S)-3-Hydroxybutanoyl-CoA <=> Crotonoyl-CoA + H2O (R03026, EC 4.2.1.17). Catalysed by 3-hydroxyacyl-CoA dehydrogenase / enoyl-CoA hydratase / 3-hydroxybutyryl-CoA epimerase: IL0993; 3-hydroxyacyl-CoA dehydrogenase / enoyl-CoA hydratase / 3-hydroxybutyryl-CoA epimerase / enoyl-CoA isomerase: fadB.
* (S)-2-Methylbutanoyl-CoA <=> 2-Methylbut-2-enoyl-CoA. (S)-2-Methylbutanoyl-CoA + Acceptor <=> 2-Methylbut-2-enoyl-CoA + Reduced acceptor (R03172, EC 1.3.8.7). Catalysed by acyl-CoA dehydrogenase: IL1487.
* Links (S)-2-Methylbutanoyl-CoA and CoA. (S)-2-Methylbutanoyl-CoA + Enzyme N6-(dihydrolipoyl)lysine <=> CoA + [Dihydrolipoyllysine-residue (2-methylpropanoyl)transferase] S-(2-methylbutanoyl)dihydrolipoyllysine (R03174, EC 2.3.1.168). Catalysed by 2-oxoisovalerate dehydrogenase E2 component (dihydrolipoyl transacylase): IL1678.
* (S,S)-Butane-2,3-diol <=> (S)-Acetoin. (S,S)-Butane-2,3-diol + NAD+ <=> (S)-Acetoin + NADH + H+ (R03707, EC 1.1.1.76). Catalysed by meso-butanediol dehydrogenase / (S,S)-butanediol dehydrogenase / diacetyl reductase: IL0792.
* 5-Phosphoribosylamine <=> 5'-Phosphoribosylglycinamide. ATP + 5-Phosphoribosylamine + Glycine <=> ADP + Orthophosphate + 5'-Phosphoribosylglycinamide (R04144, EC 6.3.4.13). Catalysed by phosphoribosylamine---glycine ligase: purD (IL2292).
* 5'-Phosphoribosylglycinamide <=> 5'-Phosphoribosyl-N-formylglycinamide. 10-Formyltetrahydrofolate + 5'-Phosphoribosylglycinamide <=> Tetrahydrofolate + 5'-Phosphoribosyl-N-formylglycinamide (R04325, EC 2.1.2.2). Catalysed by phosphoribosylglycinamide formyltransferase 1: purN (IL1662).
* 5'-Phosphoribosyl-N-formylglycinamide <=> 2-(Formamido)-N1-(5'-phosphoribosyl)acetamidine. ATP + 5'-Phosphoribosyl-N-formylglycinamide + L-Glutamine + H2O <=> ADP + Orthophosphate + 2-(Formamido)-N1-(5'-phosphoribosyl)acetamidine + L-Glutamate (R04463, EC 6.3.5.3). Catalysed by phosphoribosylformylglycinamidine synthase: purL (IL0591).
* 2-(Formamido)-N1-(5'-phosphoribosyl)acetamidine <=> Aminoimidazole ribotide. ATP + 2-(Formamido)-N1-(5'-phosphoribosyl)acetamidine <=> ADP + Orthophosphate + Aminoimidazole ribotide (R04208, EC 6.3.3.1). Catalysed by phosphoribosylformylglycinamidine cyclo-ligase: purM (IL1661).
* Aminoimidazole ribotide <=> 5-Carboxyamino-1-(5-phospho-D-ribosyl)imidazole. ATP + Aminoimidazole ribotide + HCO3- <=> ADP + Orthophosphate + 5-Carboxyamino-1-(5-phospho-D-ribosyl)imidazole (R07404, EC 6.3.4.18). Catalysed by 5-(carboxyamino)imidazole ribonucleotide synthase: purK (IL0036).
* 5-Carboxyamino-1-(5-phospho-D-ribosyl)imidazole <=> 1-(5-Phospho-D-ribosyl)-5-amino-4-imidazolecarboxylate (R07405, EC 5.4.99.18). Catalysed by 5-(carboxyamino)imidazole ribonucleotide mutase: purE (IL0035).
* 1-(5-Phospho-D-ribosyl)-5-amino-4-imidazolecarboxylate <=> 1-(5'-Phosphoribosyl)-5-amino-4-(N-succinocarboxamide)-imidazole. ATP + 1-(5-Phospho-D-ribosyl)-5-amino-4-imidazolecarboxylate + L-Aspartate <=> ADP + Orthophosphate + 1-(5'-Phosphoribosyl)-5-amino-4-(N-succinocarboxamide)-imidazole (R04591, EC 6.3.2.6). Catalysed by phosphoribosylaminoimidazole-succinocarboxamide synthase: purC (IL1458).
* 1-(5'-Phosphoribosyl)-5-amino-4-(N-succinocarboxamide)-imidazole <=> 1-(5'-Phosphoribosyl)-5-amino-4-imidazolecarboxamide. 1-(5'-Phosphoribosyl)-5-amino-4-(N-succinocarboxamide)-imidazole <=> Fumarate + 1-(5'-Phosphoribosyl)-5-amino-4-imidazolecarboxamide (R04559, EC 4.3.2.2). Catalysed by adenylosuccinate lyase: purB (IL1312).
* 1-(5'-Phosphoribosyl)-5-amino-4-imidazolecarboxamide <=> 1-(5'-Phosphoribosyl)-5-formamido-4-imidazolecarboxamide. 10-Formyltetrahydrofolate + 1-(5'-Phosphoribosyl)-5-amino-4-imidazolecarboxamide <=> Tetrahydrofolate + 1-(5'-Phosphoribosyl)-5-formamido-4-imidazolecarboxamide (R04560, EC 2.1.2.3). Catalysed by phosphoribosylaminoimidazolecarboxamide formyltransferase / IMP cyclohydrolase: purH.
* (2S,3S)-3-Hydroxy-2-methylbutanoyl-CoA <=> 2-Methylacetoacetyl-CoA. (2S,3S)-3-Hydroxy-2-methylbutanoyl-CoA + NAD+ <=> 2-Methylacetoacetyl-CoA + NADH + H+ (R04203, EC 1.1.1.35). Catalysed by 3-hydroxyacyl-CoA dehydrogenase / enoyl-CoA hydratase / 3-hydroxybutyryl-CoA epimerase: IL0993; 3-hydroxyacyl-CoA dehydrogenase / enoyl-CoA hydratase / 3-hydroxybutyryl-CoA epimerase / enoyl-CoA isomerase: fadB.
* (2S,3S)-3-Hydroxy-2-methylbutanoyl-CoA <=> 2-Methylbut-2-enoyl-CoA. (2S,3S)-3-Hydroxy-2-methylbutanoyl-CoA <=> 2-Methylbut-2-enoyl-CoA + H2O (R04204, EC 4.2.1.17). Catalysed by 3-hydroxyacyl-CoA dehydrogenase / enoyl-CoA hydratase / 3-hydroxybutyryl-CoA epimerase: IL0993; 3-hydroxyacyl-CoA dehydrogenase / enoyl-CoA hydratase / 3-hydroxybutyryl-CoA epimerase / enoyl-CoA isomerase: fadB.
* 2-Octaprenyl-6-methoxy-1,4-benzoquinone <=> 2-Octaprenyl-3-methyl-6-methoxy-1,4-benzoquinone. 2-Octaprenyl-6-methoxy-1,4-benzoquinone + S-Adenosyl-L-methionine <=> 2-Octaprenyl-3-methyl-6-methoxy-1,4-benzoquinone + S-Adenosyl-L-homocysteine (R04990). Catalysed by demethylmenaquinone methyltransferase / 2-methoxy-6-polyprenyl-1,4-benzoquinol methylase: ubiE.
* 2-Octaprenyl-3-methyl-5-hydroxy-6-methoxy-1,4-benzoquinone <=> Ubiquinone-8. 2-Octaprenyl-3-methyl-5-hydroxy-6-methoxy-1,4-benzoquinone + S-Adenosyl-L-methionine <=> Ubiquinone-8 + S-Adenosyl-L-homocysteine (R05614, EC 2.1.1.64). Catalysed by 2-polyprenyl-6-hydroxyphenyl methylase / 3-demethylubiquinone-9 3-methyltransferase: ubiG.
* meso-2,3-Butanediol <=> (R)-Acetoin. meso-2,3-Butanediol + NAD+ <=> (R)-Acetoin + NADH + H+ (R10505, EC 1.1.1.-). Catalysed by meso-butanediol dehydrogenase / (S,S)-butanediol dehydrogenase / diacetyl reductase: IL0792.
* UDP-glucose <=> D-Glucose 1-phosphate. UTP + D-Glucose 1-phosphate <=> Diphosphate + UDP-glucose (R00289, EC 2.7.7.9). Catalysed by UTP--glucose-1-phosphate uridylyltransferase: galU (IL1094).
* (S)-3-Methyl-2-oxopentanoic acid + Enzyme N6-(lipoyl)lysine <=> [Dihydrolipoyllysine-residue (2-methylpropanoyl)transferase] S-(2-methylbutanoyl)dihydrolipoyllysine + CO2 (R04225, EC 1.2.4.4). Catalysed by 2-oxoisovalerate dehydrogenase E1 component subunit alpha: IL1680; 2-oxoisovalerate dehydrogenase E1 component subunit beta: IL1679; 2-oxoisovalerate dehydrogenase E1 component: acoA (IL0177).
* Enzyme N6-(dihydrolipoyl)lysine + NAD+ <=> Enzyme N6-(lipoyl)lysine + NADH + H+ (R07618, EC 1.8.1.4). Catalysed by dihydrolipoyl dehydrogenase: lpd.

[Other genes on the map]
* glpE (IL0268): Rhodanese-related sulfurtransferase [K02439; EC 2.8.1.1]
* plsX (IL1343): Fatty acid/phospholipid biosynthesis enzyme [K03621; EC 2.3.1.274]
* IL0191: Predicted lipid carrier protein [K24843]

The pathway described above: Biosynthesis of secondary metabolites - Idiomarina loihiensis L2TR
KEGG pathway ilo01110

[Modules complete in this genome]
* Cysteine biosynthesis, serine => cysteine (M00021)
* Shikimate pathway, phosphoenolpyruvate + erythrose-4P => chorismate (M00022)
* Tryptophan biosynthesis, chorismate => tryptophan (M00023)
* Riboflavin biosynthesis, plants and bacteria, GTP => riboflavin/FMN/FAD (M00125)
* Histidine biosynthesis, PRPP => histidine (M00026)
* Glyoxylate cycle (M00012)
* Ubiquinone biosynthesis, prokaryotes, chorismate (+ polyprenyl-PP) => ubiquinol (M00117)
* Heme biosynthesis, plants and bacteria, glutamate => heme (M00121)
* Ubiquinone biosynthesis, O2-independent, prokaryotes, chorismate (+ polyprenyl-PP) => ubiquinol (M00989)
